One subsystem of ecoli_k12_genome (kshitijtandon/fisabio-gapseq-workshop), a genome-scale metabolic model of an organism or community that the file does not name: 113 reactions and 10 genes.

1. Succinyl-CoA:acetyl-CoA C-acyltransferase, EC 2.3.1.16
   CoA + 3-Oxoadipyl-CoA -> Acetyl-CoA + Succinyl-CoA  (cytosol)
   Genes: NP_415915.1 or NP_416728.1 or NP_416844.1 or NP_417321.2 or YP_026272.1

2. Acetyl-CoA:acetyl-CoA C-acetyltransferase, EC 2.3.1.16, 2.3.1.9
   2 Acetyl-CoA <-> CoA + Acetoacetyl-CoA  (cytosol)
   Genes: NP_415915.1 or NP_416728.1 or NP_416844.1 or NP_417321.2 or YP_026272.1

3. (S)-3-Hydroxybutanoyl-CoA:NAD+ oxidoreductase, EC 1.1.1.35
   NAD + (S)-3-Hydroxybutyryl-CoA <-> H+ + NADH + Acetoacetyl-CoA  (cytosol)
   Genes: NP_416843.1 or NP_418288.1

4. acetyl-CoA:propanoyl-CoA 2-C-acetyltransferase, EC 2.3.1.16
   Acetyl-CoA + Propionyl-CoA <-> CoA + 2-Methylacetoacetyl-CoA  (cytosol)
   Genes: NP_415915.1 or NP_416728.1 or NP_416844.1 or NP_417321.2 or YP_026272.1

5. butanoyl-CoA:acetyl-CoA C-butanoyltransferase, EC 2.3.1.16, 2.3.1.9
   Acetyl-CoA + Butyryl-CoA <-> CoA + 3-Oxohexanoyl-CoA  (cytosol)
   Genes: NP_415915.1 or NP_416728.1 or NP_416844.1 or NP_417321.2 or YP_026272.1

6. (S)-Hydroxyhexanoyl-CoA:NAD+ oxidoreductase, EC 1.1.1.35
   NAD + (S)-Hydroxyhexanoyl-CoA <-> H+ + NADH + 3-Oxohexanoyl-CoA  (cytosol)
   Genes: NP_416843.1 or NP_418288.1

7. Octanoyl-CoA:acetyl-CoA C-acyltransferase, EC 2.3.1.16
   Acetyl-CoA + Octanoyl-CoA <-> CoA + 3-Oxodecanoyl-CoA  (cytosol)
   Genes: NP_415915.1 or NP_416728.1 or NP_416844.1 or NP_417321.2 or YP_026272.1

8. (S)-Hydroxydecanoyl-CoA:NAD+ oxidoreductase, EC 1.1.1.35
   NAD + (S)-Hydroxydecanoyl-CoA <-> H+ + NADH + 3-Oxodecanoyl-CoA  (cytosol)
   Genes: NP_416843.1 or NP_418288.1

9. myristoyl-CoA:acetylCoA C-myristoyltransferase, EC 2.3.1.16
   Acetyl-CoA + Myristoyl-CoA <-> CoA + 3-Oxopalmitoyl-CoA  (cytosol)
   Genes: NP_415915.1 or NP_416728.1 or NP_416844.1 or NP_417321.2 or YP_026272.1

10. (S)-3-Hydroxyhexadecanoyl-CoA:NAD+ oxidoreductase, EC 1.1.1.35
   NAD + (S)-3-Hydroxyhexadecanoyl-CoA <-> H+ + NADH + 3-Oxopalmitoyl-CoA  (cytosol)
   Genes: NP_416843.1 or NP_418288.1

11. Decanoyl-CoA:acetyl-CoA C-acyltransferase, EC 2.3.1.16
   Acetyl-CoA + Decanoyl-CoA <-> CoA + 3-Oxododecanoyl-CoA  (cytosol)
   Genes: NP_415915.1 or NP_416728.1 or NP_416844.1 or NP_417321.2 or YP_026272.1

12. (S)-3-Hydroxydodecanoyl-CoA:NAD+ oxidoreductase, EC 1.1.1.35
   NAD + (S)-3-Hydroxydodecanoyl-CoA <-> H+ + NADH + 3-Oxododecanoyl-CoA  (cytosol)
   Genes: NP_416843.1 or NP_418288.1

13. Hexanoyl-CoA:acetyl-CoA C-acyltransferase, EC 2.3.1.16
   Acetyl-CoA + Hexanoyl-CoA <-> CoA + 3-Oxooctanoyl-CoA  (cytosol)
   Genes: NP_415915.1 or NP_416728.1 or NP_416844.1 or NP_417321.2 or YP_026272.1

14. (S)-Hydroxyoctanoyl-CoA:NAD+ oxidoreductase, EC 1.1.1.35
   NAD + (S)-Hydroxyoctanoyl-CoA <-> H+ + NADH + 3-Oxooctanoyl-CoA  (cytosol)
   Genes: NP_416843.1 or NP_418288.1

15. rxn03796, EC 2.3.1.16
   CoA + Benzoyl acetyl-CoA <-> H+ + Acetyl-CoA + Benzoyl-CoA  (cytosol)
   Genes: NP_415915.1 or NP_416728.1 or NP_416844.1 or NP_417321.2 or YP_026272.1

16. Acyl-CoA:acetyl-CoA C-acyltransferase, EC 2.3.1.16
   Acetyl-CoA + Acyl-CoA <-> CoA + 3-Oxoacyl-CoA  (cytosol)
   Genes: NP_415915.1 or NP_416728.1 or NP_416844.1 or NP_417321.2 or YP_026272.1

17. (3S)-3-Hydroxyacyl-CoA:NAD+ oxidoreductase, EC 1.1.1.35
   NAD + (S)-3-Hydroxyacyl-CoA <-> H+ + NADH + 3-Oxoacyl-CoA  (cytosol)
   Genes: NP_416843.1 or NP_418288.1

18. Lauroyl-CoA:acetyl-CoA C-acyltransferase, EC 2.3.1.16
   Acetyl-CoA + Lauroyl-CoA <-> CoA + 3-Oxotetradecanoyl-CoA  (cytosol)
   Genes: NP_415915.1 or NP_416728.1 or NP_416844.1 or NP_417321.2 or YP_026272.1

19. (S)-3-Hydroxytetradecanoyl-CoA:NAD+ oxidoreductase, EC 1.1.1.35
   H+ + NADH + 3-Oxotetradecanoyl-CoA -> NAD + (S)-3-Hydroxytetradecanoyl-CoA  (cytosol)
   Genes: NP_416843.1 or NP_418288.1

20. (S)-3-Hydroxytetradecanoyl-CoA hydro-lyase, EC 4.2.1.17
   (S)-3-Hydroxytetradecanoyl-CoA <-> H2O + (2E)-Tetradecenoyl-CoA  (cytosol)
   Genes: NP_416843.1 or NP_418288.1

21. Tetradecanoyl-CoA:(acceptor) 2,3-oxidoreductase, EC 1.3.8.8
   H+ + FAD + Myristoyl-CoA <-> FADH2 + (2E)-Tetradecenoyl-CoA  (cytosol)
   Genes: NP_414756.2

22. rxn07681, EC 2.3.1.16
   Acetyl-CoA + OPC6-CoA <-> CoA + 3-Oxo-OPC8-CoA  (cytosol)
   Genes: NP_415915.1 or NP_416728.1 or NP_416844.1 or NP_417321.2 or YP_026272.1

23. rxn07680, EC 1.1.1.35
   NAD + 3-Hydroxy-OPC8-CoA <-> H+ + NADH + 3-Oxo-OPC8-CoA  (cytosol)
   Genes: NP_416843.1 or NP_418288.1

24. rxn07685, EC 2.3.1.16
   Acetyl-CoA + OPC4-CoA <-> CoA + 3-Oxo-OPC6-CoA  (cytosol)
   Genes: NP_415915.1 or NP_416728.1 or NP_416844.1 or NP_417321.2 or YP_026272.1

25. rxn07684, EC 1.1.1.35
   NAD + 3-Hydroxy-OPC6-CoA <-> H+ + NADH + 3-Oxo-OPC6-CoA  (cytosol)
   Genes: NP_416843.1 or NP_418288.1

26. rxn07689, EC 2.3.1.16
   Acetyl-CoA + (+)-7-Isojasmonic acid CoA <-> CoA + 3-Oxo-OPC4-CoA  (cytosol)
   Genes: NP_415915.1 or NP_416728.1 or NP_416844.1 or NP_417321.2 or YP_026272.1

27. rxn07688, EC 1.1.1.35
   NAD + 3-Hydroxy-OPC4-CoA <-> H+ + NADH + 3-Oxo-OPC4-CoA  (cytosol)
   Genes: NP_416843.1 or NP_418288.1

28. rxn07727, EC 2.3.1.16
   Acetyl-CoA + (4Z,7Z,10Z,13Z,16Z,19Z)-Docosahexaenoyl-CoA <-> CoA + (6Z,9Z,12Z,15Z,18Z,21Z)-3-Oxotetracosahexa-6,9,12,15,18,21-enoyl-CoA  (cytosol)
   Genes: NP_415915.1 or NP_416728.1 or NP_416844.1 or NP_417321.2 or YP_026272.1

29. rxn07726, EC 1.1.1.35, 1.1.1.211
   NAD + (6Z,9Z,12Z,15Z,18Z,21Z)-3-Hydroxytetracosahexa-6,9,12,15,18,21- enoyl-CoA <-> H+ + NADH + (6Z,9Z,12Z,15Z,18Z,21Z)-3-Oxotetracosahexa-6,9,12,15,18,21-enoyl-CoA  (cytosol)
   Genes: NP_416843.1 or NP_418288.1

30. rxn07743, EC 2.3.1.16
   Acetyl-CoA + (4Z,7Z,10Z,13Z,16Z)-Docosapentaenoyl-CoA <-> CoA + (6Z,9Z,12Z,15Z,18Z)-3-Oxotetracosapenta-6,9,12,15,18-enoyl-CoA  (cytosol)
   Genes: NP_415915.1 or NP_416728.1 or NP_416844.1 or NP_417321.2 or YP_026272.1

31. rxn07742, EC 1.1.1.35, 1.1.1.211
   NAD + (6Z,9Z,12Z,15Z,18Z)-3-Hydroxytetracosapenta-6,9,12,15,18-enoyl-CoA <-> H+ + NADH + (6Z,9Z,12Z,15Z,18Z)-3-Oxotetracosapenta-6,9,12,15,18-enoyl-CoA  (cytosol)
   Genes: NP_416843.1 or NP_418288.1

32. 7-methyl-3-oxo-6-octenoyl-CoA:acetyl-CoA C-acyltransferase, EC 2.3.1.16
   CoA + 7-Methyl-3-oxo-6-octenoyl-CoA <-> Acetyl-CoA + 5-Methylhex-4-enoyl-CoA  (cytosol)
   Genes: NP_415915.1 or NP_416728.1 or NP_416844.1 or NP_417321.2 or YP_026272.1

33. 3-methylcrotonyl-CoA:acetyl-CoA C-acyltransferase, EC 2.3.1.16
   CoA + 5-Methyl-3-oxo-4-hexenoyl-CoA <-> H+ + Acetyl-CoA + Dimethylacryloyl-CoA  (cytosol)
   Genes: NP_415915.1 or NP_416728.1 or NP_416844.1 or NP_417321.2 or YP_026272.1

34. 3-Hydroxyisopentyl-CoA hydro-lyase, EC 4.2.1.17
   3-Hydroxyisovaleryl-CoA <-> H2O + H+ + Dimethylacryloyl-CoA  (cytosol)
   Genes: NP_416843.1 or NP_418288.1

35. Butanoate:CoA ligase (AMP-forming), EC 6.2.1.2, 6.2.1.3
   ATP + CoA + Butyrate -> PPi + H+ + AMP + Butyryl-CoA  (cytosol)
   Genes: NP_414579.4 or NP_416319.1

36. Palmitate:CoA ligase (AMP-forming), EC 6.2.1.2, 6.2.1.3
   ATP + CoA + Palmitate -> PPi + H+ + AMP + Palmitoyl-CoA  (cytosol)
   Genes: NP_414579.4 or NP_416319.1

37. Palmitoyl-CoA:oxygen 2-oxidoreductase, EC 1.3.8.8
   H+ + FAD + Palmitoyl-CoA -> FADH2 + (2E)-Hexadecenoyl-CoA  (cytosol)
   Genes: NP_414756.2

38. (S)-3-Hydroxyhexadecanoyl-CoA hydro-lyase, EC 4.2.1.17
   (S)-3-Hydroxyhexadecanoyl-CoA <-> H2O + (2E)-Hexadecenoyl-CoA  (cytosol)
   Genes: NP_416843.1 or NP_418288.1

39. 2-Methylpropanoyl-CoA:oxygen 2,3-oxidoreductase, EC 1.3.8.1
   O2 + 2 Isobutyryl-CoA -> 2 H2O + 2 Methacrylyl-CoA  (cytosol)

40. (S)-3-Hydroxyisobutyryl-CoA hydro-lyase, EC 4.2.1.17
   H2O + Methacrylyl-CoA <-> (S)-3-Hydroxyisobutyryl-CoA  (cytosol)
   Genes: NP_416843.1 or NP_418288.1

41. Enoyl-CoA hydratase, EC 4.2.1.17
   H2O + H+ + Methacrylyl-CoA <-> 3-Hydroxyisobutyryl-CoA  (cytosol)
   Genes: NP_416843.1 or NP_418288.1

42. (S)-3-Hydroxybutanoyl-CoA hydro-lyase, EC 4.2.1.55
   (S)-3-Hydroxybutyryl-CoA <-> H2O + Crotonyl-CoA  (cytosol)

43. Butanoyl-CoA:oxygen 2-oxidoreductase, EC 1.3.8.1
   Crotonyl-CoA + FADH2 -> H+ + FAD + Butyryl-CoA  (cytosol)

44. (3R)-3-Hydroxybutanoyl-CoA hydro-lyase, EC 4.2.1.55
   (R)-3-Hydroxybutanoyl-CoA <-> H2O + Crotonyl-CoA  (cytosol)

45. rxn03874, EC 4.2.1.55
   H2O + H+ + Crotonyl-CoA <-> 3-Hydroxybutanoyl-CoA  (cytosol)

46. 3-Hydroxypropionyl-CoA hydro-lyase, EC 4.2.1.17
   3-Hydroxypropanoyl-CoA <-> H2O + Acrylyl-CoA  (cytosol)
   Genes: NP_416843.1 or NP_418288.1

47. (S)-2-methylbutanoyl-CoA:oxygen 2,3-oxidoreductase, EC 1.3.8.1
   O2 + 2 2-Methylbutyryl-CoA -> 2 H2O + 2 Tiglyl-CoA  (cytosol)

48. (2S,3S)-3-Hydroxy-2-methylbutanoyl-CoA hydro-liase, EC 4.2.1.17
   2-methyl-3-hydroxy-butyryl-CoA <-> H2O + Tiglyl-CoA  (cytosol)
   Genes: NP_416843.1 or NP_418288.1

49. Enoyl-CoA-hydratase-1, EC 4.2.1.17
   H2O + H+ + Tiglyl-CoA <-> 3-Hydroxy-2-methyl-butyryl-CoA  (cytosol)
   Genes: NP_416843.1 or NP_418288.1

50. 3-cis-Dodecenoyl-CoA delta3-cis-delta2-trans-isomerase, EC 5.3.3.8
   (3Z)-Dodecenoyl-CoA <-> H+ + (2E)-Dodecenoyl-CoA  (cytosol)
   Genes: NP_416843.1 or NP_418288.1

51. Lauroyl-CoA:(acceptor) 2,3-oxidoreductase, EC 1.3.8.8
   H+ + FAD + Lauroyl-CoA <-> FADH2 + (2E)-Dodecenoyl-CoA  (cytosol)
   Genes: NP_414756.2

52. (S)-3-Hydroxydodecanoyl-CoA hydro-lyase, EC 4.2.1.17
   (S)-3-Hydroxydodecanoyl-CoA <-> H2O + (2E)-Dodecenoyl-CoA  (cytosol)
   Genes: NP_416843.1 or NP_418288.1

53. (S)-Hydroxydecanoyl-CoA hydro-lyase, EC 4.2.1.17
   (S)-Hydroxydecanoyl-CoA <-> H2O + (2E)-Decenoyl-CoA  (cytosol)
   Genes: NP_416843.1 or NP_418288.1

54. Decanoyl-CoA:(acceptor) 2,3-oxidoreductase, EC 1.3.8.8
   H+ + FAD + Decanoyl-CoA <-> FADH2 + (2E)-Decenoyl-CoA  (cytosol)
   Genes: NP_414756.2

55. (S)-Hydroxyoctanoyl-CoA hydro-lyase, EC 4.2.1.17
   (S)-Hydroxyoctanoyl-CoA <-> H2O + (2E)-Octenoyl-CoA  (cytosol)
   Genes: NP_416843.1 or NP_418288.1

56. Octanoyl-CoA:oxygen 2-oxidoreductase, EC 1.3.8.8
   H+ + FAD + Octanoyl-CoA <-> FADH2 + (2E)-Octenoyl-CoA  (cytosol)
   Genes: NP_414756.2

57. (S)-Hydroxyhexanoyl-CoA hydro-lyase, EC 4.2.1.17
   (S)-Hydroxyhexanoyl-CoA <-> H2O + (2E)-Hexenoyl-CoA  (cytosol)
   Genes: NP_416843.1 or NP_418288.1

58. Hexanoyl-CoA:(acceptor) 2,3-oxidoreductase, EC 1.3.8.8
   H+ + FAD + Hexanoyl-CoA <-> FADH2 + (2E)-Hexenoyl-CoA  (cytosol)
   Genes: NP_414756.2

59. cis,cis-3,6-Dodecadienoyl-CoA delta3-cis-delta2-trans-isomerase, EC 5.3.3.8
   cis,cis-3,6-Dodecadienoyl-CoA <-> trans,cis-Lauro-2,6-dienoyl-CoA  (cytosol)
   Genes: NP_416843.1 or NP_418288.1

60. 3alpha,7alpha,24-trihydroxy-5beta-cholestanoyl-CoA:NAD+ oxidoreductase, EC 1.1.1.35
   NAD + 3alpha,7alpha,24-Trihydroxy-5beta-cholestanoyl-CoA <-> H+ + NADH + 3alpha,7alpha-Dihydroxy-5beta-24-oxocholestanoyl-CoA  (cytosol)
   Genes: NP_416843.1 or NP_418288.1

61. acetyl-CoA C-acyltransferase, putative / 3-ketoacyl-CoA thiolase, putative, EC 2.3.1.16
   CoA + 3alpha,7alpha-Dihydroxy-5beta-24-oxocholestanoyl-CoA -> Propionyl-CoA + Chenodeoxyglycocholoyl-CoA  (cytosol)
   Genes: NP_415915.1 or NP_416728.1 or NP_416844.1 or NP_417321.2 or YP_026272.1

62. 3alpha,7alpha,12alpha,24-tetrahydroxy-5beta-cholestanoyl-CoA:NAD+ oxidoreductase, EC 1.1.1.35
   NAD + 3alpha,7alpha,12alpha,24-Tetrahydroxy-5beta-cholestanoyl-CoA <-> H+ + NADH + 3alpha,7alpha,12alpha-Trihydroxy-5beta-24-oxocholestanoyl-CoA  (cytosol)
   Genes: NP_416843.1 or NP_418288.1

63. 3alpha,7alpha,12alpha,24-tetrahydroxy-5beta-cholestanoyl-CoA:NAD+ oxidoreductase, EC 1.1.1.35
   NAD + (24R,25R)-3alpha,7alpha,12alpha,24-Tetrahydroxy-5beta-cholestan-26- oyl-CoA <-> H+ + NADH + 3alpha,7alpha,12alpha-Trihydroxy-5beta-24-oxocholestanoyl-CoA  (cytosol)
   Genes: NP_416843.1 or NP_418288.1

64. (3S)-3-Hydroxyacyl-CoA:NAD+ oxidoreductase, EC 1.1.1.35
   NAD + (Hydroxymethylphenyl)succinyl-CoA <-> H+ + NADH + Benzoylsuccinyl-CoA  (cytosol)
   Genes: NP_416843.1 or NP_418288.1

65. cis-2-Methyl-5-isopropylhexa-2,5-dienoyl-CoA hydro-lyase, EC 4.2.1.17
   H2O + cis-2-Methyl-5-isopropylhexa-2,5-dienoyl-CoA <-> 3-Hydroxy-2,6-dimethyl-5-methylene-heptanoyl-CoA  (cytosol)
   Genes: NP_416843.1 or NP_418288.1

66. trans-2-Methyl-5-isopropylhexa-2,5-dienoyl-CoA hydro-lyase, EC 4.2.1.17
   H2O + trans-2-Methyl-5-isopropylhexa-2,5-dienoyl-CoA <-> 3-Hydroxy-2,6-dimethyl-5-methylene-heptanoyl-CoA  (cytosol)
   Genes: NP_416843.1 or NP_418288.1

67. (S)-3-hydroxyacyl-CoA:NAD+ oxidoreductase, EC 1.1.1.35
   H+ + NADH + 3-Oxoadipyl-CoA -> NAD + (3S)-3-Hydroxyadipyl-CoA  (cytosol)
   Genes: NP_416843.1 or NP_418288.1

68. (3S)-3-hydroxyacyl-CoA hydro-lyase, EC 4.2.1.17
   H2O + 5-Carboxy-2-pentenoyl-CoA <-> H+ + (3S)-3-Hydroxyadipyl-CoA  (cytosol)
   Genes: NP_416843.1 or NP_418288.1

69. FACOAL140(ISO), EC 6.2.1.2, 6.2.1.3
   ATP + CoA + fa1 -> PPi + AMP + fa1coa  (cytosol)
   Genes: NP_414579.4 or NP_416319.1

70. FACOAL150(anteiso), EC 6.2.1.2, 6.2.1.3
   ATP + CoA + fa4 -> PPi + AMP + fa4coa  (cytosol)
   Genes: NP_414579.4 or NP_416319.1

71. FACOAL150(ISO), EC 6.2.1.2, 6.2.1.3
   ATP + CoA + fa3 -> PPi + AMP + fa3coa  (cytosol)
   Genes: NP_414579.4 or NP_416319.1

72. FACOAL160(ISO), EC 6.2.1.2, 6.2.1.3
   ATP + CoA + fa6 -> PPi + AMP + fa6coa  (cytosol)
   Genes: NP_414579.4 or NP_416319.1

73. FACOAL170(anteiso), EC 6.2.1.2, 6.2.1.3
   ATP + CoA + fa12 -> PPi + AMP + fa12coa  (cytosol)
   Genes: NP_414579.4 or NP_416319.1

74. FACOAL170(ISO), EC 6.2.1.2, 6.2.1.3
   ATP + CoA + fa11 -> PPi + AMP + fa11coa  (cytosol)
   Genes: NP_414579.4 or NP_416319.1

75. acyl-coenzyme A ligase, EC 6.2.1.2, 6.2.1.3
   ATP + CoA + Myristic acid -> PPi + H+ + AMP + Myristoyl-CoA  (cytosol)
   Genes: NP_414579.4 or NP_416319.1

76. (3S)-3-Hydroxyacyl-CoA hydro-lyase, EC 4.2.1.17
   (S)-3-Hydroxyacyl-CoA <-> H2O + trans-2-Enoyl-CoA  (cytosol)
   Genes: NP_416843.1 or NP_418288.1

77. (3R)-3-Hydroxyacyl-CoA hydro-lyase, EC 4.2.1.17
   (R)-3-Hydroxyacyl-CoA <-> H2O + cis-2,3-Dehydroacyl-CoA  (cytosol)
   Genes: NP_416843.1 or NP_418288.1

78. rxn07679, EC 4.2.1.17
   3-Hydroxy-OPC8-CoA <-> H2O + trans-2-Enoyl-OPC8-CoA  (cytosol)
   Genes: NP_416843.1 or NP_418288.1

79. rxn07683, EC 4.2.1.17
   3-Hydroxy-OPC6-CoA <-> H2O + trans-2-Enoyl-OPC6-CoA  (cytosol)
   Genes: NP_416843.1 or NP_418288.1

80. rxn07687, EC 4.2.1.17
   3-Hydroxy-OPC4-CoA <-> H2O + trans-2-Enoyl-OPC4-CoA  (cytosol)
   Genes: NP_416843.1 or NP_418288.1

81. 3-hydroxy-5-methylhex-4-enoyl-CoA hydro-lyase, EC 4.2.1.17
   H2O + (2E)-5-Methylhexa-2,4-dienoyl-CoA <-> 3-Hydroxy-5-methylhex-4-enoyl-CoA  (cytosol)
   Genes: NP_416843.1 or NP_418288.1

82. 3-hydroxy-5-methylhex-4-enoyl-CoA:NAD+ oxidoreductase, EC 1.1.1.35
   NAD + 3-Hydroxy-5-methylhex-4-enoyl-CoA <-> H+ + NADH + 5-Methyl-3-oxo-4-hexenoyl-CoA  (cytosol)
   Genes: NP_416843.1 or NP_418288.1

83. 3-hydroxyacyl-CoA dehydratase (3-hydroxyoctadecanoyl-CoA), EC 4.2.1.17
   (S)-3-Hydroxyoctadecanoyl-CoA <-> H2O + (2E)-Octadecenoyl-CoA  (cytosol)
   Genes: NP_416843.1 or NP_418288.1

84. fatty-acid-CoA ligase (decanoate transport via vectoral Co-A coupling), EC 6.2.1.2, 6.2.1.3
   ATP [cytosol] + CoA [cytosol] + H+ [extracellular space] + Decanoate [extracellular space] -> PPi [cytosol] + 2 H+ [cytosol] + AMP [cytosol] + Decanoyl-CoA [cytosol]
   Genes: NP_414579.4 or NP_416319.1

85. fatty-acid-CoA ligase (dodecanoate transport via vectoral Co-A coupling), EC 6.2.1.2, 6.2.1.3
   ATP [cytosol] + CoA [cytosol] + H+ [extracellular space] + ddca [extracellular space] -> PPi [cytosol] + 2 H+ [cytosol] + AMP [cytosol] + Lauroyl-CoA [cytosol]
   Genes: NP_414579.4 or NP_416319.1

86. fatty-acid-CoA ligase (tetradecanoate transport via vectoral Co-A coupling), EC 6.2.1.2, 6.2.1.3
   ATP [cytosol] + CoA [cytosol] + H+ [extracellular space] + Myristic acid [extracellular space] -> PPi [cytosol] + 2 H+ [cytosol] + AMP [cytosol] + Myristoyl-CoA [cytosol]
   Genes: NP_414579.4 or NP_416319.1

87. fatty-acid-CoA ligase (tetradecenoate transport via vectoral Co-A coupling), EC 6.2.1.2, 6.2.1.3
   ATP [cytosol] + CoA [cytosol] + H+ [extracellular space] + tetradecenoate [extracellular space] -> PPi [cytosol] + H+ [cytosol] + AMP [cytosol] + Tetradecenoyl-CoA [cytosol]
   Genes: NP_414579.4 or NP_416319.1

88. tetradecenoyl-coa cis-trans isomerization, EC 5.3.3.8
   Tetradecenoyl-CoA -> H+ + (2E)-Tetradecenoyl-CoA  (cytosol)
   Genes: NP_416843.1 or NP_418288.1

89. fatty-acid-CoA ligase (hexadecanoate transport via vectoral Co-A coupling), EC 6.2.1.2, 6.2.1.3
   ATP [cytosol] + CoA [cytosol] + H+ [extracellular space] + Palmitate [extracellular space] -> PPi [cytosol] + 2 H+ [cytosol] + AMP [cytosol] + Palmitoyl-CoA [cytosol]
   Genes: NP_414579.4 or NP_416319.1

90. fatty-acid-CoA ligase (hexadecenoate transport via vectoral Co-A coupling), EC 6.2.1.2, 6.2.1.3
   ATP [cytosol] + CoA [cytosol] + H+ [extracellular space] + hexadecenoate [extracellular space] -> PPi [cytosol] + H+ [cytosol] + AMP [cytosol] + Hexadecenoyl-CoA [cytosol]
   Genes: NP_414579.4 or NP_416319.1

91. hexadecenoyl-coa cis-trans isomerization, EC 5.3.3.8
   Hexadecenoyl-CoA -> H+ + (2E)-Hexadecenoyl-CoA  (cytosol)
   Genes: NP_416843.1 or NP_418288.1

92. fatty-acid-CoA ligase (octadecanoate transport via vectoral Co-A coupling), EC 6.2.1.2, 6.2.1.3
   ATP [cytosol] + CoA [cytosol] + H+ [extracellular space] + ocdca [extracellular space] -> PPi [cytosol] + 2 H+ [cytosol] + AMP [cytosol] + strcoa [cytosol]
   Genes: NP_414579.4 or NP_416319.1

93. fatty-acid-CoA ligase (octadecenoate transport via vectoral Co-A coupling), EC 6.2.1.2, 6.2.1.3
   ATP [cytosol] + CoA [cytosol] + H+ [extracellular space] + octadecenoate [extracellular space] -> PPi [cytosol] + H+ [cytosol] + AMP [cytosol] + Octadecenoyl-CoA [cytosol]
   Genes: NP_414579.4 or NP_416319.1

94. Octadecenoyl-coa cis-trans isomerization, EC 5.3.3.8
   Octadecenoyl-CoA -> (2E)-Octadecenoyl-CoA  (cytosol)
   Genes: NP_416843.1 or NP_418288.1

95. fatty-acid-CoA ligase (hexanoate transport via vectoral Co-A coupling), EC 6.2.1.2, 6.2.1.3
   ATP [cytosol] + CoA [cytosol] + H+ [extracellular space] + Hexanoate [extracellular space] -> PPi [cytosol] + 2 H+ [cytosol] + AMP [cytosol] + Hexanoyl-CoA [cytosol]
   Genes: NP_414579.4 or NP_416319.1

96. fatty-acid-CoA ligase (octanoate transport via vectoral Co-A coupling), EC 6.2.1.2, 6.2.1.3
   ATP [cytosol] + CoA [cytosol] + H+ [extracellular space] + octanoate [extracellular space] -> PPi [cytosol] + 2 H+ [cytosol] + AMP [cytosol] + Octanoyl-CoA [cytosol]
   Genes: NP_414579.4 or NP_416319.1

97. 3-hydroxyacyl-CoA dehydrogenase (3-oxooctadecanoyl-CoA), EC 1.1.1.35
   NAD + (S)-3-Hydroxyoctadecanoyl-CoA -> H+ + NADH + 3-Oxostearoyl-CoA  (cytosol)
   Genes: NP_416843.1 or NP_418288.1

98. 3-ketoacyl-CoA thiolase, EC 2.3.1.16
   CoA + 3-Oxostearoyl-CoA -> H+ + Acetyl-CoA + Palmitoyl-CoA  (cytosol)
   Genes: NP_415915.1 or NP_416728.1 or NP_416844.1 or NP_417321.2 or YP_026272.1

99. octanoyl-CoA ligase, EC 6.2.1.2, 6.2.1.3
   ATP + CoA + octanoate -> PPi + H+ + AMP + Octanoyl-CoA  (cytosol)
   Genes: NP_414579.4 or NP_416319.1

100. fatty-acid--CoA ligase (octadecynoate), EC 6.2.1.2, 6.2.1.3
   ATP + CoA + octadecynoate -> PPi + AMP + Octadecynoyl-CoA  (cytosol)
   Genes: NP_414579.4 or NP_416319.1

101. acyl-coenzyme A ligase, EC 6.2.1.2, 6.2.1.3
   ATP + CoA + ocdca -> PPi + H+ + AMP + strcoa  (cytosol)
   Genes: NP_414579.4 or NP_416319.1

102. acyl-coenzyme A ligase, EC 6.2.1.2, 6.2.1.3
   ATP + CoA + ddca -> PPi + H+ + AMP + Lauroyl-CoA  (cytosol)
   Genes: NP_414579.4 or NP_416319.1

103. fatty-acid--CoA ligase (decanoate), peroxisomal, EC 6.2.1.2, 6.2.1.3
   ATP + CoA + Decanoate -> PPi + H+ + AMP + Decanoyl-CoA  (cytosol)
   Genes: NP_414579.4 or NP_416319.1

104. fatty-acid--CoA ligase (Iso-C16:1), EC 6.2.1.2, 6.2.1.3
   ATP + CoA + Fatty acid (Iso-C16:1) <-> PPi + H+ + AMP + Iso-C16:1 CoA  (cytosol)
   Genes: NP_414579.4 or NP_416319.1

105. fatty-acid--CoA ligase (anteiso-C17:1), EC 6.2.1.2, 6.2.1.3
   ATP + CoA + Fatty acid (Anteiso-C17:1) <-> PPi + H+ + AMP + Anteiso-C17:1 CoA  (cytosol)
   Genes: NP_414579.4 or NP_416319.1

106. fatty-acid--CoA ligase (Iso-C17:1), EC 6.2.1.2, 6.2.1.3
   ATP + CoA + Fatty acid (Iso-C17:1) <-> PPi + H+ + AMP + Iso-C17:1 CoA  (cytosol)
   Genes: NP_414579.4 or NP_416319.1

107. fatty-acid--CoA ligase (Iso-C14:0), EC 6.2.1.2, 6.2.1.3
   ATP + CoA + fa1 -> PPi + AMP + Iso-C14:0 CoA  (cytosol)
   Genes: NP_414579.4 or NP_416319.1

108. fatty-acid--CoA ligase (anteiso-C15:0), EC 6.2.1.2, 6.2.1.3
   ATP + CoA + fa4 -> PPi + AMP + Anteiso-C15:0 CoA  (cytosol)
   Genes: NP_414579.4 or NP_416319.1

109. fatty-acid--CoA ligase (Iso-C15:0), EC 6.2.1.2, 6.2.1.3
   ATP + CoA + fa3 -> PPi + AMP + Iso-C15:0 CoA  (cytosol)
   Genes: NP_414579.4 or NP_416319.1

110. fatty-acid--CoA ligase (Iso-C16:0), EC 6.2.1.2, 6.2.1.3
   ATP + CoA + fa6 -> PPi + AMP + Iso-C16:0 CoA  (cytosol)
   Genes: NP_414579.4 or NP_416319.1

111. fatty-acid--CoA ligase (Iso-C17:0), EC 6.2.1.2, 6.2.1.3
   ATP + CoA + fa11 -> PPi + AMP + Iso-C17:0 CoA  (cytosol)
   Genes: NP_414579.4 or NP_416319.1

112. acyl coa transferase (c18:1(c9)), EC 6.2.1.2, 6.2.1.3
   ATP + CoA + Oleate -> PPi + H+ + AMP + cis-octadec-9-enoyl-coa  (cytosol)
   Genes: NP_414579.4 or NP_416319.1

113. 3-Hydroxy-2-methylpropanoate:NAD+ oxidoreductase, EC 1.1.1.35
   NAD + (2R)-3-hydroxy-2-methylpropanoate <-> H+ + NADH + (2S)-2-methyl-3-oxopropanoate  (cytosol)
   Genes: NP_416843.1 or NP_418288.1

Subsystem: oleate beta-oxidation